One subsystem of 1226325.0 (lanl/friendlyNets), a genome-scale metabolic model of Clostridium sp. KLE 1755: 10 reactions and 12 genes.
The model file names no subsystems; reactions are grouped by the subsystem or pathway that their identifiers have in BiGG, VMH, KEGG or MetaCyc, so a group may be only a fragment of its pathway.

1. 5-Amino-2-oxopentanoate:2-oxoglutarate aminotransferase, EC 2.6.1.9
   L-histidinol-phosphate + 2-Oxoglutarate <-> imidazole acetol-phosphate + L-Glutamate  (cytosol)
   Genes: WP_268062936.1

2. 1-(5-phospho-D-ribosyl)-ATP:diphosphate phospho-alpha-D-ribosyl-transferase, EC 2.4.2.17
   ATP + PRPP -> Phosphoribosyl-ATP + PPi + H+  (cytosol)
   Genes: WP_268062934.1 or WP_268062933.1

3. Phosphoribosyl-ATP pyrophosphohydrolase, EC 3.6.1.31
   H2O + Phosphoribosyl-ATP -> PPi + 2 H+ + Phosphoribosyl-AMP  (cytosol)
   Genes: WP_268062942.1

4. 1-(5-phospho-D-ribosyl)-AMP 1,6-hydrolase, EC 3.5.4.19
   Phosphoribosyl-AMP + H2O <-> phosphoribosylformiminoaicar-phosphate  (cytosol)
   Genes: WP_268062941.1

5. N-(5'-Phospho-D-ribosylformimino)-5-amino-1- (5''-phospho-D-ribosyl)-4-imidazolecarboxamide ketol-isomerase, EC 5.3.1.16
   H+ + phosphoribosylformiminoaicar-phosphate <-> phosphoribulosylformimino-AICAR-phosphate  (cytosol)
   Genes: WP_268062939.1

6. Imidazole-glycerol-3-phosphate synthase, EC 2.4.2.-, 4.1.3.-, 4.3.2.10
   L-Glutamine + phosphoribulosylformimino-AICAR-phosphate -> D-erythro-imidazol-glycerol-phosphate + L-Glutamate + 2 H+ + AICAR  (cytosol)
   Genes: WP_268062940.1 or WP_268062938.1

7. D-erythro-1-(Imidazol-4-yl)glycerol 3-phosphate hydro-lyase, EC 4.2.1.19
   D-erythro-imidazol-glycerol-phosphate -> H2O + imidazole acetol-phosphate  (cytosol)
   Genes: WP_268062937.1

8. L-Histidinol-phosphate phosphohydrolase, EC 3.1.3.15
   H2O + L-histidinol-phosphate -> L-Histidinol + Phosphate  (cytosol)
   Genes: WP_268059575.1 or WP_268063047.1

9. L-Histidinol:NAD+ oxidoreductase, EC 1.1.1.23
   NAD + L-Histidinol <-> L-Histidinal + NADH + H+  (cytosol)
   Genes: WP_268062935.1

10. L-Histidinal:NAD+ oxidoreductase, EC 1.1.1.23
   H2O + NAD + L-Histidinal -> L-Histidine + NADH + 2 H+  (cytosol)
   Genes: WP_268062935.1

Subsystem: Histidine metabolism